Degradation of aromatic compounds - Bacillus subtilis subsp. subtilis BAB-1
KEGG pathway bsy01220
Organism: Bacillus subtilis subsp. subtilis BAB-1 (Prokaryotes > Bacteria > Bacilli > Bacillus)
Derived from the reference map by orthology, which does not show that the pathway is active here.
Class: Pathway map

Microorganisms are known to be capable of degrading diverse chemical substances including man-made chemicals in the environment that are mostly aromatic compounds. This diagram illustrates combination patterns of reaction modules for biodegradation of aromatic compounds, consisting of three main types of ring dihydroxylation modules, followed by meta- or ortho-cleavage modules, together with an optional preprocessing module for converting methyl group to carboxyl group on the aromatic ring.

Reactions:
* Catechol => 2-Hydroxymuconate semialdehyde. Catechol + Oxygen <=> 2-Hydroxymuconate semialdehyde (R00816, EC 1.13.11.2). Catalysed by catechol 2,3-dioxygenase: I653_04130.
* 2-Hydroxymuconate <=> gamma-Oxalocrotonate (R03966, EC 5.3.2.6). Catalysed by 4-oxalocrotonate tautomerase: I653_18400.
* 4-Methylcatechol => 2-Hydroxy-5-methyl-cis,cis-muconic semialdehyde. 4-Methylcatechol + Oxygen <=> 2-Hydroxy-5-methyl-cis,cis-muconic semialdehyde (R05295, EC 1.13.11.2). Catalysed by catechol 2,3-dioxygenase: I653_04130.
* 2-Hydroxy-5-methyl-cis,cis-muconate <=> 2-Oxo-5-methyl-cis-muconate (R05389, EC 5.3.2.6). Catalysed by 4-oxalocrotonate tautomerase: I653_18400.
* 2-Carboxy-2,5-dihydro-5-oxofuran-2-acetate => 2-Oxo-2,3-dihydrofuran-5-acetate. 2-Carboxy-2,5-dihydro-5-oxofuran-2-acetate <=> 2-Oxo-2,3-dihydrofuran-5-acetate + CO2 (R03470, EC 4.1.1.44). Catalysed by 4-carboxymuconolactone decarboxylase: I653_12810.
* 2,3-Dihydroxytoluene => 2-Hydroxy-6-keto-2,4-heptadienoate. 2,3-Dihydroxytoluene + Oxygen <=> 2-Hydroxy-6-keto-2,4-heptadienoate (R04089, EC 1.13.11.2). Catalysed by catechol 2,3-dioxygenase: I653_04130.
* Phenol => 4-Hydroxybenzoate. 4-Hydroxybenzoate <=> Phenol + CO2 (R01238, EC 4.1.1.61). Catalysed by vanillate/4-hydroxybenzoate decarboxylase subunit C: I653_01835; flavin prenyltransferase: I653_01830; vanillate/4-hydroxybenzoate decarboxylase subunit D: I653_01840.
* 4-Hydroxyphenylacetate => 3,4-Dihydroxyphenylacetate. 4-Hydroxyphenylacetate + Oxygen + NADH + H+ <=> 3,4-Dihydroxyphenylacetate + NAD+ + H2O (R02698, EC 1.14.14.9). Catalysed by 4-hydroxyphenylacetate 3-monooxygenase: I653_09690.
* 3-Vinylcatechol => 2-Hydroxy-6-oxoocta-2,4,7-trienoate. 3-Vinylcatechol + Oxygen <=> 2-Hydroxy-6-oxoocta-2,4,7-trienoate (R05404, EC 1.13.11.2). Catalysed by catechol 2,3-dioxygenase: I653_04130.
* 1-Hydroxymethylnaphthalene => 1-Naphthaldehyde. 1-Hydroxymethylnaphthalene + NAD+ <=> 1-Naphthaldehyde + NADH + H+ (R06917, EC 1.1.1.1). Catalysed by S-(hydroxymethyl)glutathione dehydrogenase / alcohol dehydrogenase: I653_12790.
* (2-Naphthyl)methanol => 2-Naphthaldehyde. (2-Naphthyl)methanol + NAD+ <=> 2-Naphthaldehyde + NADH + H+ (R06927, EC 1.1.1.1). Catalysed by S-(hydroxymethyl)glutathione dehydrogenase / alcohol dehydrogenase: I653_12790.
